urea cycle in an organism or community that the file does not name
Subsystem of Cecum.out.p_ctg.gfa.seq.fa.len.linear.fa.bin.852 (ParkinsonLab/ChickenGIT_modeling), a genome-scale metabolic model of an organism or community that the file does not name. It holds 4 reactions and 4 genes.

1. Carbon-dioxide:ammonia ligase (ADP-forming,carbamate-phosphorylating), EC 6.3.4.16, 2.7.2.5
   H2O + 2 ATP + CO2 + NH3 -> 2 ADP + Phosphate + 3 H+ + Carbamoylphosphate  (cytosol)
   Genes: sequence_2_639740_642910

2. Carbamoyl-phosphate:L-ornithine carbamoyltransferase, EC 2.1.3.3
   Carbamoylphosphate + Ornithine -> Phosphate + H+ + Citrulline  (cytosol)
   Genes: sequence_3_102080_103066

3. L-Citrulline:L-aspartate ligase (AMP-forming), EC 6.3.4.5
   ATP + L-Aspartate + Citrulline -> 2 H+ + PPi + AMP + L-Argininosuccinate  (cytosol)
   Genes: sequence_2_539655_540812

4. 2-(Nomega-L-arginino)succinate arginine-lyase (fumarate-forming), EC 4.3.2.1
   L-Argininosuccinate <-> L-Arginine + Fumarate  (cytosol)
   Genes: sequence_2_541257_542636

Genes: sequence_2_639740_642910, sequence_2_541257_542636, sequence_3_102080_103066, sequence_2_539655_540812